KBase model GCF_000006685.1: Lipopolysaccharide Biosynthesis / Recycling
Organism: Chlamydia muridarum str. Nigg
10 reactions.
The model file names no subsystems; reactions are grouped by the subsystem or pathway that their identifiers have in BiGG, VMH, KEGG or MetaCyc, so a group may be only a fragment of its pathway.

reaction | equation | compartment | EC | gene rule | PMID
rxn08708_c0: LPS heptose kinase I (LPS core synthesis) | ATP + heptosyl-heptosyl-kdo2-lipidA -> ADP + 4 H+ + phospho-heptosyl-heptosyl-kdo2-lipidA | cytosol | - | - | -
rxn08712_c0: heptosyltransferase III (LPS core synthesis) | ADP-L-glycero-D-manno-heptose + phospho-heptosyl-heptosyl-kdo2-lipidA -> ADP + heptosyl-phospho-heptosyl-heptosyl-kdo2-lipidA | cytosol | - | - | -
rxn08709_c0: LPS heptose kinase II (LPS core synthesis) | ATP + heptosyl-phospho-heptosyl-heptosyl-kdo2-lipidA -> ADP + H+ + phospho-heptosyl-phospho-heptosyl-heptosyl-kdo2-lipidA | cytosol | - | - | -
rxn08954_c0: 3-deoxy-D-manno-octulosonic acid transferase III (LPS core biosynthesis) | CMP-KDO + phospho-heptosyl-phospho-heptosyl-heptosyl-kdo2-lipidA -> CMP + H+ + kdo-phospho-heptosyl-phospho-heptosyl-heptosyl-kdo2-lipidA | cytosol | - | - | -
rxn09225_c0: rhamnosyltransferase I (LPS core biosynthesis) | 4 H+ + dTDP-rhamnose + kdo-phospho-heptosyl-phospho-heptosyl-heptosyl-kdo2-lipidA -> dTDP + inner core oligosaccharide lipid A | cytosol | - | - | -
rxn08618_c0: glucosyltransferase I (LPS core synthesis) | UDP-glucose + inner core oligosaccharide lipid A -> UDP + 4 H+ + glucosyl-inner core oligosaccharide lipid A | cytosol | - | - | -
rxn08583_c0: galactosyltransferase I (LPS core synthesis) | UDP-glucose + glucosyl-inner core oligosaccharide lipid A -> UDP + galactosyl-glucosyl-inner core oligosaccharide lipid A | cytosol | - | - | -
rxn08619_c0: glucosyltransferase II (LPS core synthesis) | UDP-glucose + galactosyl-glucosyl-inner core oligosaccharide lipid A -> UDP + glucosyl-galactosyl-glucosyl-inner core oligosaccharide lipid A | cytosol | - | - | -
rxn08620_c0: glucosyltransferase III (LPS core synthesis) | UDP-glucose + glucosyl-galactosyl-glucosyl-inner core oligosaccharide lipid A -> UDP + glucosyl-glucosyl-galactosyl-glucosyl-inner core oligosaccharide lipid A | cytosol | - | - | -
rxn08713_c0: heptosyltransferase IV (LPS core synthesis) | ADP-L-glycero-D-manno-heptose + glucosyl-glucosyl-galactosyl-glucosyl-inner core oligosaccharide lipid A -> ADP + core oligosaccharide lipid A | cytosol | - | - | -